Lightreactions in an organism or community that the file does not name (part 8 of 9)
Subsystem of Model Exported from COBRA Toolbox (emilpaulitz/PCM), a genome-scale metabolic model of an organism or community that the file does not name. It holds 502 reactions and 93 genes.

reaction | equation | compartment | EC | gene rule | PMID
photosystem II | 2 H2O, water [chloroplast] + 4 H+, proton [chloroplast] + 4 Photon [chloroplast] + 2 Plastoquinone-9 [chloroplast] => O2, oxygen [chloroplast] + 4 H+, proton [thylakoidLumen] + 2 Plastoquinol-9 [chloroplast] | several | 1.10.3.9 | ATTul_0_CG10040 and ATTul_0_CG10090 and ATTul_0_CG10100 and ATTul_0_CG10500 and ATTul_0_CG10670 and ATTul_0_1G42870 and ATTul_0_1G60580 and ATTul_0_1G71310 and ATTul_0_2G14110 and ATTul_0_2G29660 and ATTul_0_2G29840 and ATTul_0_3G30210 and ATTul_0_4G28750 and ATTul_0_5G64820 and AtCg00070 and AtCg00080 and AtCg00220 and AtCg00300 and AtCg00550 and AtCg00560 and AtCg00570 and AtCg00580 and AtCg00690 and AtCg00700 | -
photosystem II | 2 H2O, water [chloroplast] + 4 H+, proton [chloroplast] + 4 Photon [chloroplast] + 2 Plastoquinone-9 [chloroplast] => O2, oxygen [chloroplast] + 4 H+, proton [thylakoidLumen] + 2 Plastoquinol-9 [chloroplast] | several | 1.10.3.9 | ATTul_0_CG10040 and ATTul_0_CG10090 and ATTul_0_CG10100 and ATTul_0_CG10500 and ATTul_0_CG10600 and ATTul_0_1G42870 and ATTul_0_1G60580 and ATTul_0_1G71310 and ATTul_0_2G14110 and ATTul_0_2G29660 and ATTul_0_2G29840 and ATTul_0_3G30210 and ATTul_0_4G28750 and ATTul_0_5G64820 and AtCg00070 and AtCg00080 and AtCg00220 and AtCg00300 and AtCg00550 and AtCg00560 and AtCg00570 and AtCg00580 and AtCg00690 and AtCg00700 | -
photosystem II | 2 H2O, water [chloroplast] + 4 H+, proton [chloroplast] + 4 Photon [chloroplast] + 2 Plastoquinone-9 [chloroplast] => O2, oxygen [chloroplast] + 4 H+, proton [thylakoidLumen] + 2 Plastoquinol-9 [chloroplast] | several | 1.10.3.9 | ATTul_0_CG10090 and ATTul_0_CG10360 and ATTul_0_CG10660 and ATTul_0_CG10670 and ATTul_0_CG10850 and ATTul_0_1G42870 and ATTul_0_1G60580 and ATTul_0_1G71310 and ATTul_0_2G14110 and ATTul_0_2G29660 and ATTul_0_2G29840 and ATTul_0_3G30210 and ATTul_0_4G15100 and ATTul_0_5G64820 and AtCg00070 and AtCg00080 and AtCg00220 and AtCg00300 and AtCg00550 and AtCg00560 and AtCg00570 and AtCg00580 and AtCg00690 and AtCg00700 | -
photosystem II | 2 H2O, water [chloroplast] + 4 H+, proton [chloroplast] + 4 Photon [chloroplast] + 2 Plastoquinone-9 [chloroplast] => O2, oxygen [chloroplast] + 4 H+, proton [thylakoidLumen] + 2 Plastoquinol-9 [chloroplast] | several | 1.10.3.9 | ATTul_0_CG10090 and ATTul_0_CG10360 and ATTul_0_CG10600 and ATTul_0_CG10660 and ATTul_0_CG10850 and ATTul_0_1G42870 and ATTul_0_1G60580 and ATTul_0_1G71310 and ATTul_0_2G14110 and ATTul_0_2G29660 and ATTul_0_2G29840 and ATTul_0_3G30210 and ATTul_0_4G15100 and ATTul_0_5G64820 and AtCg00070 and AtCg00080 and AtCg00220 and AtCg00300 and AtCg00550 and AtCg00560 and AtCg00570 and AtCg00580 and AtCg00690 and AtCg00700 | -
photosystem II | 2 H2O, water [chloroplast] + 4 H+, proton [chloroplast] + 4 Photon [chloroplast] + 2 Plastoquinone-9 [chloroplast] => O2, oxygen [chloroplast] + 4 H+, proton [thylakoidLumen] + 2 Plastoquinol-9 [chloroplast] | several | 1.10.3.9 | ATTul_0_CG10090 and ATTul_0_CG10360 and ATTul_0_CG10500 and ATTul_0_CG10670 and ATTul_0_CG10850 and ATTul_0_1G42870 and ATTul_0_1G60580 and ATTul_0_1G71310 and ATTul_0_2G14110 and ATTul_0_2G29660 and ATTul_0_2G29840 and ATTul_0_3G30210 and ATTul_0_4G28750 and ATTul_0_5G64820 and AtCg00070 and AtCg00080 and AtCg00220 and AtCg00300 and AtCg00550 and AtCg00560 and AtCg00570 and AtCg00580 and AtCg00690 and AtCg00700 | -
photosystem II | 2 H2O, water [chloroplast] + 4 H+, proton [chloroplast] + 4 Photon [chloroplast] + 2 Plastoquinone-9 [chloroplast] => O2, oxygen [chloroplast] + 4 H+, proton [thylakoidLumen] + 2 Plastoquinol-9 [chloroplast] | several | 1.10.3.9 | ATTul_0_CG10090 and ATTul_0_CG10360 and ATTul_0_CG10590 and ATTul_0_CG10670 and ATTul_0_CG10850 and ATTul_0_1G42870 and ATTul_0_1G60580 and ATTul_0_1G71310 and ATTul_0_2G14110 and ATTul_0_2G29660 and ATTul_0_2G29840 and ATTul_0_3G30210 and ATTul_0_4G15100 and ATTul_0_5G64820 and AtCg00070 and AtCg00080 and AtCg00220 and AtCg00300 and AtCg00550 and AtCg00560 and AtCg00570 and AtCg00580 and AtCg00690 and AtCg00700 | -
photosystem II | 2 H2O, water [chloroplast] + 4 H+, proton [chloroplast] + 4 Photon [chloroplast] + 2 Plastoquinone-9 [chloroplast] => O2, oxygen [chloroplast] + 4 H+, proton [thylakoidLumen] + 2 Plastoquinol-9 [chloroplast] | several | 1.10.3.9 | ATTul_0_CG10090 and ATTul_0_CG10260 and ATTul_0_CG10660 and ATTul_0_CG10670 and ATTul_0_CG10850 and ATTul_0_1G42870 and ATTul_0_1G60580 and ATTul_0_1G71310 and ATTul_0_2G14110 and ATTul_0_2G29660 and ATTul_0_2G29840 and ATTul_0_3G30210 and ATTul_0_4G15100 and ATTul_0_5G64820 and AtCg00070 and AtCg00080 and AtCg00220 and AtCg00300 and AtCg00550 and AtCg00560 and AtCg00570 and AtCg00580 and AtCg00690 and AtCg00700 | -
photosystem II | 2 H2O, water [chloroplast] + 4 H+, proton [chloroplast] + 4 Photon [chloroplast] + 2 Plastoquinone-9 [chloroplast] => O2, oxygen [chloroplast] + 4 H+, proton [thylakoidLumen] + 2 Plastoquinol-9 [chloroplast] | several | 1.10.3.9 | ATTul_0_CG10090 and ATTul_0_CG10360 and ATTul_0_CG10590 and ATTul_0_CG10600 and ATTul_0_CG10850 and ATTul_0_1G42870 and ATTul_0_1G60580 and ATTul_0_1G71310 and ATTul_0_2G14110 and ATTul_0_2G29660 and ATTul_0_2G29840 and ATTul_0_3G30210 and ATTul_0_4G15100 and ATTul_0_5G64820 and AtCg00070 and AtCg00080 and AtCg00220 and AtCg00300 and AtCg00550 and AtCg00560 and AtCg00570 and AtCg00580 and AtCg00690 and AtCg00700 | -
photosystem II | 2 H2O, water [chloroplast] + 4 H+, proton [chloroplast] + 4 Photon [chloroplast] + 2 Plastoquinone-9 [chloroplast] => O2, oxygen [chloroplast] + 4 H+, proton [thylakoidLumen] + 2 Plastoquinol-9 [chloroplast] | several | 1.10.3.9 | ATTul_0_CG10090 and ATTul_0_CG10360 and ATTul_0_CG10500 and ATTul_0_CG10670 and ATTul_0_CG10850 and ATTul_0_1G42870 and ATTul_0_1G60580 and ATTul_0_1G71310 and ATTul_0_2G14110 and ATTul_0_2G29660 and ATTul_0_2G29840 and ATTul_0_3G30210 and ATTul_0_4G15100 and ATTul_0_5G64820 and AtCg00070 and AtCg00080 and AtCg00220 and AtCg00300 and AtCg00550 and AtCg00560 and AtCg00570 and AtCg00580 and AtCg00690 and AtCg00700 | -
photosystem II | 2 H2O, water [chloroplast] + 4 H+, proton [chloroplast] + 4 Photon [chloroplast] + 2 Plastoquinone-9 [chloroplast] => O2, oxygen [chloroplast] + 4 H+, proton [thylakoidLumen] + 2 Plastoquinol-9 [chloroplast] | several | 1.10.3.9 | ATTul_0_CG10090 and ATTul_0_CG10260 and ATTul_0_CG10600 and ATTul_0_CG10660 and ATTul_0_CG10850 and ATTul_0_1G42870 and ATTul_0_1G60580 and ATTul_0_1G71310 and ATTul_0_2G14110 and ATTul_0_2G29660 and ATTul_0_2G29840 and ATTul_0_3G30210 and ATTul_0_4G15100 and ATTul_0_5G64820 and AtCg00070 and AtCg00080 and AtCg00220 and AtCg00300 and AtCg00550 and AtCg00560 and AtCg00570 and AtCg00580 and AtCg00690 and AtCg00700 | -
photosystem II | 2 H2O, water [chloroplast] + 4 H+, proton [chloroplast] + 4 Photon [chloroplast] + 2 Plastoquinone-9 [chloroplast] => O2, oxygen [chloroplast] + 4 H+, proton [thylakoidLumen] + 2 Plastoquinol-9 [chloroplast] | several | 1.10.3.9 | ATTul_0_CG10090 and ATTul_0_CG10260 and ATTul_0_CG10590 and ATTul_0_CG10670 and ATTul_0_CG10850 and ATTul_0_1G42870 and ATTul_0_1G60580 and ATTul_0_1G71310 and ATTul_0_2G14110 and ATTul_0_2G29660 and ATTul_0_2G29840 and ATTul_0_3G30210 and ATTul_0_4G15100 and ATTul_0_5G64820 and AtCg00070 and AtCg00080 and AtCg00220 and AtCg00300 and AtCg00550 and AtCg00560 and AtCg00570 and AtCg00580 and AtCg00690 and AtCg00700 | -
photosystem II | 2 H2O, water [chloroplast] + 4 H+, proton [chloroplast] + 4 Photon [chloroplast] + 2 Plastoquinone-9 [chloroplast] => O2, oxygen [chloroplast] + 4 H+, proton [thylakoidLumen] + 2 Plastoquinol-9 [chloroplast] | several | 1.10.3.9 | ATTul_0_CG10090 and ATTul_0_CG10180 and ATTul_0_CG10660 and ATTul_0_CG10670 and ATTul_0_CG10850 and ATTul_0_1G42870 and ATTul_0_1G60580 and ATTul_0_1G71310 and ATTul_0_2G14110 and ATTul_0_2G29660 and ATTul_0_2G29840 and ATTul_0_3G30210 and ATTul_0_4G15100 and ATTul_0_5G64820 and AtCg00070 and AtCg00080 and AtCg00220 and AtCg00300 and AtCg00550 and AtCg00560 and AtCg00570 and AtCg00580 and AtCg00690 and AtCg00700 | -
photosystem II | 2 H2O, water [chloroplast] + 4 H+, proton [chloroplast] + 4 Photon [chloroplast] + 2 Plastoquinone-9 [chloroplast] => O2, oxygen [chloroplast] + 4 H+, proton [thylakoidLumen] + 2 Plastoquinol-9 [chloroplast] | several | 1.10.3.9 | ATTul_0_CG10090 and ATTul_0_CG10360 and ATTul_0_CG10500 and ATTul_0_CG10600 and ATTul_0_CG10850 and ATTul_0_1G42870 and ATTul_0_1G60580 and ATTul_0_1G71310 and ATTul_0_2G14110 and ATTul_0_2G29660 and ATTul_0_2G29840 and ATTul_0_3G30210 and ATTul_0_4G15100 and ATTul_0_5G64820 and AtCg00070 and AtCg00080 and AtCg00220 and AtCg00300 and AtCg00550 and AtCg00560 and AtCg00570 and AtCg00580 and AtCg00690 and AtCg00700 | -
photosystem II | 2 H2O, water [chloroplast] + 4 H+, proton [chloroplast] + 4 Photon [chloroplast] + 2 Plastoquinone-9 [chloroplast] => O2, oxygen [chloroplast] + 4 H+, proton [thylakoidLumen] + 2 Plastoquinol-9 [chloroplast] | several | 1.10.3.9 | ATTul_0_CG10090 and ATTul_0_CG10260 and ATTul_0_CG10590 and ATTul_0_CG10600 and ATTul_0_CG10850 and ATTul_0_1G42870 and ATTul_0_1G60580 and ATTul_0_1G71310 and ATTul_0_2G14110 and ATTul_0_2G29660 and ATTul_0_2G29840 and ATTul_0_3G30210 and ATTul_0_4G15100 and ATTul_0_5G64820 and AtCg00070 and AtCg00080 and AtCg00220 and AtCg00300 and AtCg00550 and AtCg00560 and AtCg00570 and AtCg00580 and AtCg00690 and AtCg00700 | -
photosystem II | 2 H2O, water [chloroplast] + 4 H+, proton [chloroplast] + 4 Photon [chloroplast] + 2 Plastoquinone-9 [chloroplast] => O2, oxygen [chloroplast] + 4 H+, proton [thylakoidLumen] + 2 Plastoquinol-9 [chloroplast] | several | 1.10.3.9 | ATTul_0_CG10090 and ATTul_0_CG10180 and ATTul_0_CG10600 and ATTul_0_CG10660 and ATTul_0_CG10850 and ATTul_0_1G42870 and ATTul_0_1G60580 and ATTul_0_1G71310 and ATTul_0_2G14110 and ATTul_0_2G29660 and ATTul_0_2G29840 and ATTul_0_3G30210 and ATTul_0_4G15100 and ATTul_0_5G64820 and AtCg00070 and AtCg00080 and AtCg00220 and AtCg00300 and AtCg00550 and AtCg00560 and AtCg00570 and AtCg00580 and AtCg00690 and AtCg00700 | -
photosystem II | 2 H2O, water [chloroplast] + 4 H+, proton [chloroplast] + 4 Photon [chloroplast] + 2 Plastoquinone-9 [chloroplast] => O2, oxygen [chloroplast] + 4 H+, proton [thylakoidLumen] + 2 Plastoquinol-9 [chloroplast] | several | 1.10.3.9 | ATTul_0_CG10090 and ATTul_0_CG10260 and ATTul_0_CG10600 and ATTul_0_CG10660 and ATTul_0_CG10850 and ATTul_0_1G42870 and ATTul_0_1G60580 and ATTul_0_1G71310 and ATTul_0_2G14110 and ATTul_0_2G29660 and ATTul_0_2G29840 and ATTul_0_3G30210 and ATTul_0_4G28750 and ATTul_0_5G64820 and AtCg00070 and AtCg00080 and AtCg00220 and AtCg00300 and AtCg00550 and AtCg00560 and AtCg00570 and AtCg00580 and AtCg00690 and AtCg00700 | -
photosystem II | 2 H2O, water [chloroplast] + 4 H+, proton [chloroplast] + 4 Photon [chloroplast] + 2 Plastoquinone-9 [chloroplast] => O2, oxygen [chloroplast] + 4 H+, proton [thylakoidLumen] + 2 Plastoquinol-9 [chloroplast] | several | 1.10.3.9 | ATTul_0_CG10090 and ATTul_0_CG10180 and ATTul_0_CG10590 and ATTul_0_CG10670 and ATTul_0_CG10850 and ATTul_0_1G42870 and ATTul_0_1G60580 and ATTul_0_1G71310 and ATTul_0_2G14110 and ATTul_0_2G29660 and ATTul_0_2G29840 and ATTul_0_3G30210 and ATTul_0_4G15100 and ATTul_0_5G64820 and AtCg00070 and AtCg00080 and AtCg00220 and AtCg00300 and AtCg00550 and AtCg00560 and AtCg00570 and AtCg00580 and AtCg00690 and AtCg00700 | -
photosystem II | 2 H2O, water [chloroplast] + 4 H+, proton [chloroplast] + 4 Photon [chloroplast] + 2 Plastoquinone-9 [chloroplast] => O2, oxygen [chloroplast] + 4 H+, proton [thylakoidLumen] + 2 Plastoquinol-9 [chloroplast] | several | 1.10.3.9 | ATTul_0_CG10090 and ATTul_0_CG10260 and ATTul_0_CG10500 and ATTul_0_CG10670 and ATTul_0_CG10850 and ATTul_0_1G42870 and ATTul_0_1G60580 and ATTul_0_1G71310 and ATTul_0_2G14110 and ATTul_0_2G29660 and ATTul_0_2G29840 and ATTul_0_3G30210 and ATTul_0_4G15100 and ATTul_0_5G64820 and AtCg00070 and AtCg00080 and AtCg00220 and AtCg00300 and AtCg00550 and AtCg00560 and AtCg00570 and AtCg00580 and AtCg00690 and AtCg00700 | -
photosystem II | 2 H2O, water [chloroplast] + 4 H+, proton [chloroplast] + 4 Photon [chloroplast] + 2 Plastoquinone-9 [chloroplast] => O2, oxygen [chloroplast] + 4 H+, proton [thylakoidLumen] + 2 Plastoquinol-9 [chloroplast] | several | 1.10.3.9 | ATTul_0_CG10090 and ATTul_0_CG10100 and ATTul_0_CG10660 and ATTul_0_CG10670 and ATTul_0_CG10850 and ATTul_0_1G42870 and ATTul_0_1G60580 and ATTul_0_1G71310 and ATTul_0_2G14110 and ATTul_0_2G29660 and ATTul_0_2G29840 and ATTul_0_3G30210 and ATTul_0_4G15100 and ATTul_0_5G64820 and AtCg00070 and AtCg00080 and AtCg00220 and AtCg00300 and AtCg00550 and AtCg00560 and AtCg00570 and AtCg00580 and AtCg00690 and AtCg00700 | -
photosystem II | 2 H2O, water [chloroplast] + 4 H+, proton [chloroplast] + 4 Photon [chloroplast] + 2 Plastoquinone-9 [chloroplast] => O2, oxygen [chloroplast] + 4 H+, proton [thylakoidLumen] + 2 Plastoquinol-9 [chloroplast] | several | 1.10.3.9 | ATTul_0_CG10090 and ATTul_0_CG10180 and ATTul_0_CG10590 and ATTul_0_CG10600 and ATTul_0_CG10850 and ATTul_0_1G42870 and ATTul_0_1G60580 and ATTul_0_1G71310 and ATTul_0_2G14110 and ATTul_0_2G29660 and ATTul_0_2G29840 and ATTul_0_3G30210 and ATTul_0_4G15100 and ATTul_0_5G64820 and AtCg00070 and AtCg00080 and AtCg00220 and AtCg00300 and AtCg00550 and AtCg00560 and AtCg00570 and AtCg00580 and AtCg00690 and AtCg00700 | -
photosystem II | 2 H2O, water [chloroplast] + 4 H+, proton [chloroplast] + 4 Photon [chloroplast] + 2 Plastoquinone-9 [chloroplast] => O2, oxygen [chloroplast] + 4 H+, proton [thylakoidLumen] + 2 Plastoquinol-9 [chloroplast] | several | 1.10.3.9 | ATTul_0_CG10090 and ATTul_0_CG10260 and ATTul_0_CG10500 and ATTul_0_CG10600 and ATTul_0_CG10850 and ATTul_0_1G42870 and ATTul_0_1G60580 and ATTul_0_1G71310 and ATTul_0_2G14110 and ATTul_0_2G29660 and ATTul_0_2G29840 and ATTul_0_3G30210 and ATTul_0_4G15100 and ATTul_0_5G64820 and AtCg00070 and AtCg00080 and AtCg00220 and AtCg00300 and AtCg00550 and AtCg00560 and AtCg00570 and AtCg00580 and AtCg00690 and AtCg00700 | -
photosystem II | 2 H2O, water [chloroplast] + 4 H+, proton [chloroplast] + 4 Photon [chloroplast] + 2 Plastoquinone-9 [chloroplast] => O2, oxygen [chloroplast] + 4 H+, proton [thylakoidLumen] + 2 Plastoquinol-9 [chloroplast] | several | 1.10.3.9 | ATTul_0_CG10090 and ATTul_0_CG10100 and ATTul_0_CG10600 and ATTul_0_CG10660 and ATTul_0_CG10850 and ATTul_0_1G42870 and ATTul_0_1G60580 and ATTul_0_1G71310 and ATTul_0_2G14110 and ATTul_0_2G29660 and ATTul_0_2G29840 and ATTul_0_3G30210 and ATTul_0_4G15100 and ATTul_0_5G64820 and AtCg00070 and AtCg00080 and AtCg00220 and AtCg00300 and AtCg00550 and AtCg00560 and AtCg00570 and AtCg00580 and AtCg00690 and AtCg00700 | -
photosystem II | 2 H2O, water [chloroplast] + 4 H+, proton [chloroplast] + 4 Photon [chloroplast] + 2 Plastoquinone-9 [chloroplast] => O2, oxygen [chloroplast] + 4 H+, proton [thylakoidLumen] + 2 Plastoquinol-9 [chloroplast] | several | 1.10.3.9 | ATTul_0_CG10090 and ATTul_0_CG10100 and ATTul_0_CG10590 and ATTul_0_CG10670 and ATTul_0_CG10850 and ATTul_0_1G42870 and ATTul_0_1G60580 and ATTul_0_1G71310 and ATTul_0_2G14110 and ATTul_0_2G29660 and ATTul_0_2G29840 and ATTul_0_3G30210 and ATTul_0_4G15100 and ATTul_0_5G64820 and AtCg00070 and AtCg00080 and AtCg00220 and AtCg00300 and AtCg00550 and AtCg00560 and AtCg00570 and AtCg00580 and AtCg00690 and AtCg00700 | -
photosystem II | 2 H2O, water [chloroplast] + 4 H+, proton [chloroplast] + 4 Photon [chloroplast] + 2 Plastoquinone-9 [chloroplast] => O2, oxygen [chloroplast] + 4 H+, proton [thylakoidLumen] + 2 Plastoquinol-9 [chloroplast] | several | 1.10.3.9 | ATTul_0_CG10090 and ATTul_0_CG10180 and ATTul_0_CG10500 and ATTul_0_CG10670 and ATTul_0_CG10850 and ATTul_0_1G42870 and ATTul_0_1G60580 and ATTul_0_1G71310 and ATTul_0_2G14110 and ATTul_0_2G29660 and ATTul_0_2G29840 and ATTul_0_3G30210 and ATTul_0_4G15100 and ATTul_0_5G64820 and AtCg00070 and AtCg00080 and AtCg00220 and AtCg00300 and AtCg00550 and AtCg00560 and AtCg00570 and AtCg00580 and AtCg00690 and AtCg00700 | -
photosystem II | 2 H2O, water [chloroplast] + 4 H+, proton [chloroplast] + 4 Photon [chloroplast] + 2 Plastoquinone-9 [chloroplast] => O2, oxygen [chloroplast] + 4 H+, proton [thylakoidLumen] + 2 Plastoquinol-9 [chloroplast] | several | 1.10.3.9 | ATTul_0_CG10090 and ATTul_0_CG10100 and ATTul_0_CG10590 and ATTul_0_CG10600 and ATTul_0_CG10850 and ATTul_0_1G42870 and ATTul_0_1G60580 and ATTul_0_1G71310 and ATTul_0_2G14110 and ATTul_0_2G29660 and ATTul_0_2G29840 and ATTul_0_3G30210 and ATTul_0_4G15100 and ATTul_0_5G64820 and AtCg00070 and AtCg00080 and AtCg00220 and AtCg00300 and AtCg00550 and AtCg00560 and AtCg00570 and AtCg00580 and AtCg00690 and AtCg00700 | -
photosystem II | 2 H2O, water [chloroplast] + 4 H+, proton [chloroplast] + 4 Photon [chloroplast] + 2 Plastoquinone-9 [chloroplast] => O2, oxygen [chloroplast] + 4 H+, proton [thylakoidLumen] + 2 Plastoquinol-9 [chloroplast] | several | 1.10.3.9 | ATTul_0_CG10090 and ATTul_0_CG10180 and ATTul_0_CG10500 and ATTul_0_CG10600 and ATTul_0_CG10850 and ATTul_0_1G42870 and ATTul_0_1G60580 and ATTul_0_1G71310 and ATTul_0_2G14110 and ATTul_0_2G29660 and ATTul_0_2G29840 and ATTul_0_3G30210 and ATTul_0_4G15100 and ATTul_0_5G64820 and AtCg00070 and AtCg00080 and AtCg00220 and AtCg00300 and AtCg00550 and AtCg00560 and AtCg00570 and AtCg00580 and AtCg00690 and AtCg00700 | -
photosystem II | 2 H2O, water [chloroplast] + 4 H+, proton [chloroplast] + 4 Photon [chloroplast] + 2 Plastoquinone-9 [chloroplast] => O2, oxygen [chloroplast] + 4 H+, proton [thylakoidLumen] + 2 Plastoquinol-9 [chloroplast] | several | 1.10.3.9 | ATTul_0_CG10090 and ATTul_0_CG10260 and ATTul_0_CG10590 and ATTul_0_CG10670 and ATTul_0_CG10850 and ATTul_0_1G42870 and ATTul_0_1G60580 and ATTul_0_1G71310 and ATTul_0_2G14110 and ATTul_0_2G29660 and ATTul_0_2G29840 and ATTul_0_3G30210 and ATTul_0_4G28750 and ATTul_0_5G64820 and AtCg00070 and AtCg00080 and AtCg00220 and AtCg00300 and AtCg00550 and AtCg00560 and AtCg00570 and AtCg00580 and AtCg00690 and AtCg00700 | -
photosystem II | 2 H2O, water [chloroplast] + 4 H+, proton [chloroplast] + 4 Photon [chloroplast] + 2 Plastoquinone-9 [chloroplast] => O2, oxygen [chloroplast] + 4 H+, proton [thylakoidLumen] + 2 Plastoquinol-9 [chloroplast] | several | 1.10.3.9 | ATTul_0_CG10090 and ATTul_0_CG10100 and ATTul_0_CG10500 and ATTul_0_CG10670 and ATTul_0_CG10850 and ATTul_0_1G42870 and ATTul_0_1G60580 and ATTul_0_1G71310 and ATTul_0_2G14110 and ATTul_0_2G29660 and ATTul_0_2G29840 and ATTul_0_3G30210 and ATTul_0_4G15100 and ATTul_0_5G64820 and AtCg00070 and AtCg00080 and AtCg00220 and AtCg00300 and AtCg00550 and AtCg00560 and AtCg00570 and AtCg00580 and AtCg00690 and AtCg00700 | -
photosystem II | 2 H2O, water [chloroplast] + 4 H+, proton [chloroplast] + 4 Photon [chloroplast] + 2 Plastoquinone-9 [chloroplast] => O2, oxygen [chloroplast] + 4 H+, proton [thylakoidLumen] + 2 Plastoquinol-9 [chloroplast] | several | 1.10.3.9 | ATTul_0_CG10090 and ATTul_0_CG10100 and ATTul_0_CG10500 and ATTul_0_CG10600 and ATTul_0_CG10850 and ATTul_0_1G42870 and ATTul_0_1G60580 and ATTul_0_1G71310 and ATTul_0_2G14110 and ATTul_0_2G29660 and ATTul_0_2G29840 and ATTul_0_3G30210 and ATTul_0_4G15100 and ATTul_0_5G64820 and AtCg00070 and AtCg00080 and AtCg00220 and AtCg00300 and AtCg00550 and AtCg00560 and AtCg00570 and AtCg00580 and AtCg00690 and AtCg00700 | -
photosystem II | 2 H2O, water [chloroplast] + 4 H+, proton [chloroplast] + 4 Photon [chloroplast] + 2 Plastoquinone-9 [chloroplast] => O2, oxygen [chloroplast] + 4 H+, proton [thylakoidLumen] + 2 Plastoquinol-9 [chloroplast] | several | 1.10.3.9 | ATTul_0_CG10040 and ATTul_0_CG10090 and ATTul_0_CG10360 and ATTul_0_CG10660 and ATTul_0_CG10670 and ATTul_0_1G42870 and ATTul_0_1G60580 and ATTul_0_1G71310 and ATTul_0_2G14110 and ATTul_0_2G29660 and ATTul_0_2G29840 and ATTul_0_3G30210 and ATTul_0_4G15100 and ATTul_0_5G64820 and AtCg00070 and AtCg00080 and AtCg00220 and AtCg00300 and AtCg00550 and AtCg00560 and AtCg00570 and AtCg00580 and AtCg00690 and AtCg00700 | -
photosystem II | 2 H2O, water [chloroplast] + 4 H+, proton [chloroplast] + 4 Photon [chloroplast] + 2 Plastoquinone-9 [chloroplast] => O2, oxygen [chloroplast] + 4 H+, proton [thylakoidLumen] + 2 Plastoquinol-9 [chloroplast] | several | 1.10.3.9 | ATTul_0_CG10040 and ATTul_0_CG10090 and ATTul_0_CG10360 and ATTul_0_CG10600 and ATTul_0_CG10660 and ATTul_0_1G42870 and ATTul_0_1G60580 and ATTul_0_1G71310 and ATTul_0_2G14110 and ATTul_0_2G29660 and ATTul_0_2G29840 and ATTul_0_3G30210 and ATTul_0_4G15100 and ATTul_0_5G64820 and AtCg00070 and AtCg00080 and AtCg00220 and AtCg00300 and AtCg00550 and AtCg00560 and AtCg00570 and AtCg00580 and AtCg00690 and AtCg00700 | -
photosystem II | 2 H2O, water [chloroplast] + 4 H+, proton [chloroplast] + 4 Photon [chloroplast] + 2 Plastoquinone-9 [chloroplast] => O2, oxygen [chloroplast] + 4 H+, proton [thylakoidLumen] + 2 Plastoquinol-9 [chloroplast] | several | 1.10.3.9 | ATTul_0_CG10040 and ATTul_0_CG10090 and ATTul_0_CG10360 and ATTul_0_CG10590 and ATTul_0_CG10670 and ATTul_0_1G42870 and ATTul_0_1G60580 and ATTul_0_1G71310 and ATTul_0_2G14110 and ATTul_0_2G29660 and ATTul_0_2G29840 and ATTul_0_3G30210 and ATTul_0_4G15100 and ATTul_0_5G64820 and AtCg00070 and AtCg00080 and AtCg00220 and AtCg00300 and AtCg00550 and AtCg00560 and AtCg00570 and AtCg00580 and AtCg00690 and AtCg00700 | -
photosystem II | 2 H2O, water [chloroplast] + 4 H+, proton [chloroplast] + 4 Photon [chloroplast] + 2 Plastoquinone-9 [chloroplast] => O2, oxygen [chloroplast] + 4 H+, proton [thylakoidLumen] + 2 Plastoquinol-9 [chloroplast] | several | 1.10.3.9 | ATTul_0_CG10040 and ATTul_0_CG10090 and ATTul_0_CG10260 and ATTul_0_CG10660 and ATTul_0_CG10670 and ATTul_0_1G42870 and ATTul_0_1G60580 and ATTul_0_1G71310 and ATTul_0_2G14110 and ATTul_0_2G29660 and ATTul_0_2G29840 and ATTul_0_3G30210 and ATTul_0_4G15100 and ATTul_0_5G64820 and AtCg00070 and AtCg00080 and AtCg00220 and AtCg00300 and AtCg00550 and AtCg00560 and AtCg00570 and AtCg00580 and AtCg00690 and AtCg00700 | -
photosystem II | 2 H2O, water [chloroplast] + 4 H+, proton [chloroplast] + 4 Photon [chloroplast] + 2 Plastoquinone-9 [chloroplast] => O2, oxygen [chloroplast] + 4 H+, proton [thylakoidLumen] + 2 Plastoquinol-9 [chloroplast] | several | 1.10.3.9 | ATTul_0_CG10040 and ATTul_0_CG10090 and ATTul_0_CG10360 and ATTul_0_CG10590 and ATTul_0_CG10600 and ATTul_0_1G42870 and ATTul_0_1G60580 and ATTul_0_1G71310 and ATTul_0_2G14110 and ATTul_0_2G29660 and ATTul_0_2G29840 and ATTul_0_3G30210 and ATTul_0_4G15100 and ATTul_0_5G64820 and AtCg00070 and AtCg00080 and AtCg00220 and AtCg00300 and AtCg00550 and AtCg00560 and AtCg00570 and AtCg00580 and AtCg00690 and AtCg00700 | -
photosystem II | 2 H2O, water [chloroplast] + 4 H+, proton [chloroplast] + 4 Photon [chloroplast] + 2 Plastoquinone-9 [chloroplast] => O2, oxygen [chloroplast] + 4 H+, proton [thylakoidLumen] + 2 Plastoquinol-9 [chloroplast] | several | 1.10.3.9 | ATTul_0_CG10040 and ATTul_0_CG10090 and ATTul_0_CG10360 and ATTul_0_CG10500 and ATTul_0_CG10670 and ATTul_0_1G42870 and ATTul_0_1G60580 and ATTul_0_1G71310 and ATTul_0_2G14110 and ATTul_0_2G29660 and ATTul_0_2G29840 and ATTul_0_3G30210 and ATTul_0_4G15100 and ATTul_0_5G64820 and AtCg00070 and AtCg00080 and AtCg00220 and AtCg00300 and AtCg00550 and AtCg00560 and AtCg00570 and AtCg00580 and AtCg00690 and AtCg00700 | -
photosystem II | 2 H2O, water [chloroplast] + 4 H+, proton [chloroplast] + 4 Photon [chloroplast] + 2 Plastoquinone-9 [chloroplast] => O2, oxygen [chloroplast] + 4 H+, proton [thylakoidLumen] + 2 Plastoquinol-9 [chloroplast] | several | 1.10.3.9 | ATTul_0_CG10040 and ATTul_0_CG10090 and ATTul_0_CG10260 and ATTul_0_CG10600 and ATTul_0_CG10660 and ATTul_0_1G42870 and ATTul_0_1G60580 and ATTul_0_1G71310 and ATTul_0_2G14110 and ATTul_0_2G29660 and ATTul_0_2G29840 and ATTul_0_3G30210 and ATTul_0_4G15100 and ATTul_0_5G64820 and AtCg00070 and AtCg00080 and AtCg00220 and AtCg00300 and AtCg00550 and AtCg00560 and AtCg00570 and AtCg00580 and AtCg00690 and AtCg00700 | -
photosystem II | 2 H2O, water [chloroplast] + 4 H+, proton [chloroplast] + 4 Photon [chloroplast] + 2 Plastoquinone-9 [chloroplast] => O2, oxygen [chloroplast] + 4 H+, proton [thylakoidLumen] + 2 Plastoquinol-9 [chloroplast] | several | 1.10.3.9 | ATTul_0_CG10040 and ATTul_0_CG10090 and ATTul_0_CG10260 and ATTul_0_CG10590 and ATTul_0_CG10670 and ATTul_0_1G42870 and ATTul_0_1G60580 and ATTul_0_1G71310 and ATTul_0_2G14110 and ATTul_0_2G29660 and ATTul_0_2G29840 and ATTul_0_3G30210 and ATTul_0_4G15100 and ATTul_0_5G64820 and AtCg00070 and AtCg00080 and AtCg00220 and AtCg00300 and AtCg00550 and AtCg00560 and AtCg00570 and AtCg00580 and AtCg00690 and AtCg00700 | -
photosystem II | 2 H2O, water [chloroplast] + 4 H+, proton [chloroplast] + 4 Photon [chloroplast] + 2 Plastoquinone-9 [chloroplast] => O2, oxygen [chloroplast] + 4 H+, proton [thylakoidLumen] + 2 Plastoquinol-9 [chloroplast] | several | 1.10.3.9 | ATTul_0_CG10090 and ATTul_0_CG10180 and ATTul_0_CG10660 and ATTul_0_CG10670 and ATTul_0_CG10850 and ATTul_0_1G42870 and ATTul_0_1G60580 and ATTul_0_1G71310 and ATTul_0_2G14110 and ATTul_0_2G29660 and ATTul_0_2G29840 and ATTul_0_3G30210 and ATTul_0_4G28750 and ATTul_0_5G64820 and AtCg00070 and AtCg00080 and AtCg00220 and AtCg00300 and AtCg00550 and AtCg00560 and AtCg00570 and AtCg00580 and AtCg00690 and AtCg00700 | -
photosystem II | 2 H2O, water [chloroplast] + 4 H+, proton [chloroplast] + 4 Photon [chloroplast] + 2 Plastoquinone-9 [chloroplast] => O2, oxygen [chloroplast] + 4 H+, proton [thylakoidLumen] + 2 Plastoquinol-9 [chloroplast] | several | 1.10.3.9 | ATTul_0_CG10040 and ATTul_0_CG10090 and ATTul_0_CG10180 and ATTul_0_CG10660 and ATTul_0_CG10670 and ATTul_0_1G42870 and ATTul_0_1G60580 and ATTul_0_1G71310 and ATTul_0_2G14110 and ATTul_0_2G29660 and ATTul_0_2G29840 and ATTul_0_3G30210 and ATTul_0_4G15100 and ATTul_0_5G64820 and AtCg00070 and AtCg00080 and AtCg00220 and AtCg00300 and AtCg00550 and AtCg00560 and AtCg00570 and AtCg00580 and AtCg00690 and AtCg00700 | -
photosystem II | 2 H2O, water [chloroplast] + 4 H+, proton [chloroplast] + 4 Photon [chloroplast] + 2 Plastoquinone-9 [chloroplast] => O2, oxygen [chloroplast] + 4 H+, proton [thylakoidLumen] + 2 Plastoquinol-9 [chloroplast] | several | 1.10.3.9 | ATTul_0_CG10040 and ATTul_0_CG10090 and ATTul_0_CG10360 and ATTul_0_CG10500 and ATTul_0_CG10600 and ATTul_0_1G42870 and ATTul_0_1G60580 and ATTul_0_1G71310 and ATTul_0_2G14110 and ATTul_0_2G29660 and ATTul_0_2G29840 and ATTul_0_3G30210 and ATTul_0_4G15100 and ATTul_0_5G64820 and AtCg00070 and AtCg00080 and AtCg00220 and AtCg00300 and AtCg00550 and AtCg00560 and AtCg00570 and AtCg00580 and AtCg00690 and AtCg00700 | -
photosystem II | 2 H2O, water [chloroplast] + 4 H+, proton [chloroplast] + 4 Photon [chloroplast] + 2 Plastoquinone-9 [chloroplast] => O2, oxygen [chloroplast] + 4 H+, proton [thylakoidLumen] + 2 Plastoquinol-9 [chloroplast] | several | 1.10.3.9 | ATTul_0_CG10040 and ATTul_0_CG10090 and ATTul_0_CG10260 and ATTul_0_CG10590 and ATTul_0_CG10600 and ATTul_0_1G42870 and ATTul_0_1G60580 and ATTul_0_1G71310 and ATTul_0_2G14110 and ATTul_0_2G29660 and ATTul_0_2G29840 and ATTul_0_3G30210 and ATTul_0_4G15100 and ATTul_0_5G64820 and AtCg00070 and AtCg00080 and AtCg00220 and AtCg00300 and AtCg00550 and AtCg00560 and AtCg00570 and AtCg00580 and AtCg00690 and AtCg00700 | -
photosystem II | 2 H2O, water [chloroplast] + 4 H+, proton [chloroplast] + 4 Photon [chloroplast] + 2 Plastoquinone-9 [chloroplast] => O2, oxygen [chloroplast] + 4 H+, proton [thylakoidLumen] + 2 Plastoquinol-9 [chloroplast] | several | 1.10.3.9 | ATTul_0_CG10040 and ATTul_0_CG10090 and ATTul_0_CG10180 and ATTul_0_CG10600 and ATTul_0_CG10660 and ATTul_0_1G42870 and ATTul_0_1G60580 and ATTul_0_1G71310 and ATTul_0_2G14110 and ATTul_0_2G29660 and ATTul_0_2G29840 and ATTul_0_3G30210 and ATTul_0_4G15100 and ATTul_0_5G64820 and AtCg00070 and AtCg00080 and AtCg00220 and AtCg00300 and AtCg00550 and AtCg00560 and AtCg00570 and AtCg00580 and AtCg00690 and AtCg00700 | -
photosystem II | 2 H2O, water [chloroplast] + 4 H+, proton [chloroplast] + 4 Photon [chloroplast] + 2 Plastoquinone-9 [chloroplast] => O2, oxygen [chloroplast] + 4 H+, proton [thylakoidLumen] + 2 Plastoquinol-9 [chloroplast] | several | 1.10.3.9 | ATTul_0_CG10040 and ATTul_0_CG10090 and ATTul_0_CG10180 and ATTul_0_CG10590 and ATTul_0_CG10670 and ATTul_0_1G42870 and ATTul_0_1G60580 and ATTul_0_1G71310 and ATTul_0_2G14110 and ATTul_0_2G29660 and ATTul_0_2G29840 and ATTul_0_3G30210 and ATTul_0_4G15100 and ATTul_0_5G64820 and AtCg00070 and AtCg00080 and AtCg00220 and AtCg00300 and AtCg00550 and AtCg00560 and AtCg00570 and AtCg00580 and AtCg00690 and AtCg00700 | -
photosystem II | 2 H2O, water [chloroplast] + 4 H+, proton [chloroplast] + 4 Photon [chloroplast] + 2 Plastoquinone-9 [chloroplast] => O2, oxygen [chloroplast] + 4 H+, proton [thylakoidLumen] + 2 Plastoquinol-9 [chloroplast] | several | 1.10.3.9 | ATTul_0_CG10040 and ATTul_0_CG10090 and ATTul_0_CG10260 and ATTul_0_CG10500 and ATTul_0_CG10670 and ATTul_0_1G42870 and ATTul_0_1G60580 and ATTul_0_1G71310 and ATTul_0_2G14110 and ATTul_0_2G29660 and ATTul_0_2G29840 and ATTul_0_3G30210 and ATTul_0_4G15100 and ATTul_0_5G64820 and AtCg00070 and AtCg00080 and AtCg00220 and AtCg00300 and AtCg00550 and AtCg00560 and AtCg00570 and AtCg00580 and AtCg00690 and AtCg00700 | -
photosystem II | 2 H2O, water [chloroplast] + 4 H+, proton [chloroplast] + 4 Photon [chloroplast] + 2 Plastoquinone-9 [chloroplast] => O2, oxygen [chloroplast] + 4 H+, proton [thylakoidLumen] + 2 Plastoquinol-9 [chloroplast] | several | 1.10.3.9 | ATTul_0_CG10040 and ATTul_0_CG10090 and ATTul_0_CG10100 and ATTul_0_CG10660 and ATTul_0_CG10670 and ATTul_0_1G42870 and ATTul_0_1G60580 and ATTul_0_1G71310 and ATTul_0_2G14110 and ATTul_0_2G29660 and ATTul_0_2G29840 and ATTul_0_3G30210 and ATTul_0_4G15100 and ATTul_0_5G64820 and AtCg00070 and AtCg00080 and AtCg00220 and AtCg00300 and AtCg00550 and AtCg00560 and AtCg00570 and AtCg00580 and AtCg00690 and AtCg00700 | -
photosystem II | 2 H2O, water [chloroplast] + 4 H+, proton [chloroplast] + 4 Photon [chloroplast] + 2 Plastoquinone-9 [chloroplast] => O2, oxygen [chloroplast] + 4 H+, proton [thylakoidLumen] + 2 Plastoquinol-9 [chloroplast] | several | 1.10.3.9 | ATTul_0_CG10040 and ATTul_0_CG10090 and ATTul_0_CG10180 and ATTul_0_CG10590 and ATTul_0_CG10600 and ATTul_0_1G42870 and ATTul_0_1G60580 and ATTul_0_1G71310 and ATTul_0_2G14110 and ATTul_0_2G29660 and ATTul_0_2G29840 and ATTul_0_3G30210 and ATTul_0_4G15100 and ATTul_0_5G64820 and AtCg00070 and AtCg00080 and AtCg00220 and AtCg00300 and AtCg00550 and AtCg00560 and AtCg00570 and AtCg00580 and AtCg00690 and AtCg00700 | -
photosystem II | 2 H2O, water [chloroplast] + 4 H+, proton [chloroplast] + 4 Photon [chloroplast] + 2 Plastoquinone-9 [chloroplast] => O2, oxygen [chloroplast] + 4 H+, proton [thylakoidLumen] + 2 Plastoquinol-9 [chloroplast] | several | 1.10.3.9 | ATTul_0_CG10040 and ATTul_0_CG10090 and ATTul_0_CG10260 and ATTul_0_CG10500 and ATTul_0_CG10600 and ATTul_0_1G42870 and ATTul_0_1G60580 and ATTul_0_1G71310 and ATTul_0_2G14110 and ATTul_0_2G29660 and ATTul_0_2G29840 and ATTul_0_3G30210 and ATTul_0_4G15100 and ATTul_0_5G64820 and AtCg00070 and AtCg00080 and AtCg00220 and AtCg00300 and AtCg00550 and AtCg00560 and AtCg00570 and AtCg00580 and AtCg00690 and AtCg00700 | -
photosystem II | 2 H2O, water [chloroplast] + 4 H+, proton [chloroplast] + 4 Photon [chloroplast] + 2 Plastoquinone-9 [chloroplast] => O2, oxygen [chloroplast] + 4 H+, proton [thylakoidLumen] + 2 Plastoquinol-9 [chloroplast] | several | 1.10.3.9 | ATTul_0_CG10040 and ATTul_0_CG10090 and ATTul_0_CG10100 and ATTul_0_CG10600 and ATTul_0_CG10660 and ATTul_0_1G42870 and ATTul_0_1G60580 and ATTul_0_1G71310 and ATTul_0_2G14110 and ATTul_0_2G29660 and ATTul_0_2G29840 and ATTul_0_3G30210 and ATTul_0_4G15100 and ATTul_0_5G64820 and AtCg00070 and AtCg00080 and AtCg00220 and AtCg00300 and AtCg00550 and AtCg00560 and AtCg00570 and AtCg00580 and AtCg00690 and AtCg00700 | -
photosystem II | 2 H2O, water [chloroplast] + 4 H+, proton [chloroplast] + 4 Photon [chloroplast] + 2 Plastoquinone-9 [chloroplast] => O2, oxygen [chloroplast] + 4 H+, proton [thylakoidLumen] + 2 Plastoquinol-9 [chloroplast] | several | 1.10.3.9 | ATTul_0_CG10090 and ATTul_0_CG10360 and ATTul_0_CG10500 and ATTul_0_CG10600 and ATTul_0_CG10850 and ATTul_0_1G42870 and ATTul_0_1G60580 and ATTul_0_1G71310 and ATTul_0_2G14110 and ATTul_0_2G29660 and ATTul_0_2G29840 and ATTul_0_3G30210 and ATTul_0_4G28750 and ATTul_0_5G64820 and AtCg00070 and AtCg00080 and AtCg00220 and AtCg00300 and AtCg00550 and AtCg00560 and AtCg00570 and AtCg00580 and AtCg00690 and AtCg00700 | -
photosystem II | 2 H2O, water [chloroplast] + 4 H+, proton [chloroplast] + 4 Photon [chloroplast] + 2 Plastoquinone-9 [chloroplast] => O2, oxygen [chloroplast] + 4 H+, proton [thylakoidLumen] + 2 Plastoquinol-9 [chloroplast] | several | 1.10.3.9 | ATTul_0_CG10040 and ATTul_0_CG10090 and ATTul_0_CG10100 and ATTul_0_CG10590 and ATTul_0_CG10670 and ATTul_0_1G42870 and ATTul_0_1G60580 and ATTul_0_1G71310 and ATTul_0_2G14110 and ATTul_0_2G29660 and ATTul_0_2G29840 and ATTul_0_3G30210 and ATTul_0_4G15100 and ATTul_0_5G64820 and AtCg00070 and AtCg00080 and AtCg00220 and AtCg00300 and AtCg00550 and AtCg00560 and AtCg00570 and AtCg00580 and AtCg00690 and AtCg00700 | -
photosystem II | 2 H2O, water [chloroplast] + 4 H+, proton [chloroplast] + 4 Photon [chloroplast] + 2 Plastoquinone-9 [chloroplast] => O2, oxygen [chloroplast] + 4 H+, proton [thylakoidLumen] + 2 Plastoquinol-9 [chloroplast] | several | 1.10.3.9 | ATTul_0_CG10040 and ATTul_0_CG10090 and ATTul_0_CG10180 and ATTul_0_CG10500 and ATTul_0_CG10670 and ATTul_0_1G42870 and ATTul_0_1G60580 and ATTul_0_1G71310 and ATTul_0_2G14110 and ATTul_0_2G29660 and ATTul_0_2G29840 and ATTul_0_3G30210 and ATTul_0_4G15100 and ATTul_0_5G64820 and AtCg00070 and AtCg00080 and AtCg00220 and AtCg00300 and AtCg00550 and AtCg00560 and AtCg00570 and AtCg00580 and AtCg00690 and AtCg00700 | -
photosystem II | 2 H2O, water [chloroplast] + 4 H+, proton [chloroplast] + 4 Photon [chloroplast] + 2 Plastoquinone-9 [chloroplast] => O2, oxygen [chloroplast] + 4 H+, proton [thylakoidLumen] + 2 Plastoquinol-9 [chloroplast] | several | 1.10.3.9 | ATTul_0_CG10040 and ATTul_0_CG10090 and ATTul_0_CG10100 and ATTul_0_CG10590 and ATTul_0_CG10600 and ATTul_0_1G42870 and ATTul_0_1G60580 and ATTul_0_1G71310 and ATTul_0_2G14110 and ATTul_0_2G29660 and ATTul_0_2G29840 and ATTul_0_3G30210 and ATTul_0_4G15100 and ATTul_0_5G64820 and AtCg00070 and AtCg00080 and AtCg00220 and AtCg00300 and AtCg00550 and AtCg00560 and AtCg00570 and AtCg00580 and AtCg00690 and AtCg00700 | -
photosystem II | 2 H2O, water [chloroplast] + 4 H+, proton [chloroplast] + 4 Photon [chloroplast] + 2 Plastoquinone-9 [chloroplast] => O2, oxygen [chloroplast] + 4 H+, proton [thylakoidLumen] + 2 Plastoquinol-9 [chloroplast] | several | 1.10.3.9 | ATTul_0_CG10040 and ATTul_0_CG10090 and ATTul_0_CG10180 and ATTul_0_CG10500 and ATTul_0_CG10600 and ATTul_0_1G42870 and ATTul_0_1G60580 and ATTul_0_1G71310 and ATTul_0_2G14110 and ATTul_0_2G29660 and ATTul_0_2G29840 and ATTul_0_3G30210 and ATTul_0_4G15100 and ATTul_0_5G64820 and AtCg00070 and AtCg00080 and AtCg00220 and AtCg00300 and AtCg00550 and AtCg00560 and AtCg00570 and AtCg00580 and AtCg00690 and AtCg00700 | -
photosystem II | 2 H2O, water [chloroplast] + 4 H+, proton [chloroplast] + 4 Photon [chloroplast] + 2 Plastoquinone-9 [chloroplast] => O2, oxygen [chloroplast] + 4 H+, proton [thylakoidLumen] + 2 Plastoquinol-9 [chloroplast] | several | 1.10.3.9 | ATTul_0_CG10040 and ATTul_0_CG10090 and ATTul_0_CG10100 and ATTul_0_CG10500 and ATTul_0_CG10670 and ATTul_0_1G42870 and ATTul_0_1G60580 and ATTul_0_1G71310 and ATTul_0_2G14110 and ATTul_0_2G29660 and ATTul_0_2G29840 and ATTul_0_3G30210 and ATTul_0_4G15100 and ATTul_0_5G64820 and AtCg00070 and AtCg00080 and AtCg00220 and AtCg00300 and AtCg00550 and AtCg00560 and AtCg00570 and AtCg00580 and AtCg00690 and AtCg00700 | -
photosystem II | 2 H2O, water [chloroplast] + 4 H+, proton [chloroplast] + 4 Photon [chloroplast] + 2 Plastoquinone-9 [chloroplast] => O2, oxygen [chloroplast] + 4 H+, proton [thylakoidLumen] + 2 Plastoquinol-9 [chloroplast] | several | 1.10.3.9 | ATTul_0_CG10040 and ATTul_0_CG10090 and ATTul_0_CG10100 and ATTul_0_CG10500 and ATTul_0_CG10600 and ATTul_0_1G42870 and ATTul_0_1G60580 and ATTul_0_1G71310 and ATTul_0_2G14110 and ATTul_0_2G29660 and ATTul_0_2G29840 and ATTul_0_3G30210 and ATTul_0_4G15100 and ATTul_0_5G64820 and AtCg00070 and AtCg00080 and AtCg00220 and AtCg00300 and AtCg00550 and AtCg00560 and AtCg00570 and AtCg00580 and AtCg00690 and AtCg00700 | -
photosystem II | 2 H2O, water [chloroplast] + 4 H+, proton [chloroplast] + 4 Photon [chloroplast] + 2 Plastoquinone-9 [chloroplast] => O2, oxygen [chloroplast] + 4 H+, proton [thylakoidLumen] + 2 Plastoquinol-9 [chloroplast] | several | 1.10.3.9 | ATTul_0_CG10090 and ATTul_0_CG10360 and ATTul_0_CG10660 and ATTul_0_CG10670 and ATTul_0_CG10850 and ATTul_0_1G15560 and ATTul_0_1G42870 and ATTul_0_1G60580 and ATTul_0_1G71310 and ATTul_0_2G14110 and ATTul_0_2G29660 and ATTul_0_3G30210 and ATTul_0_4G28750 and ATTul_0_5G64820 and AtCg00070 and AtCg00080 and AtCg00220 and AtCg00300 and AtCg00550 and AtCg00560 and AtCg00570 and AtCg00580 and AtCg00690 and AtCg00700 | -